One subsystem of BPE_RA7 (Devlin-Moyer/macaw), a genome-scale metabolic model of an organism or community that the file does not name: 3 reactions and 3 genes.

- ferroheme b + 2 H+ ⇌ Fe2+ + protoporphyrin IX in the system. ferrochelatase;protoporphyrin ferrochelatase;deferrochelatase (EC 4.99.1.1), encoded by BP2503.
- 4 H+ + uroporphyrinogen-III → 4 CO2 + coproporphyrinogen III in the system. uroporphyrinogen decarboxylase;uroporphyrinogen-III decarboxylase;uroporphyrinogen III decarboxylase (EC 4.1.1.37), encoded by BP3291.
- coproporphyrinogen III + oxygen + 2 H+ → 2 CO2 + protoporphyrinogen IX + 2 H2O in the system. coproporphyrinogen III oxidase;coproporphyrinogen-III oxidase (EC 1.3.3.3), encoded by BP2310.

Subsystem: superpathway of heme b biosynthesis from uroporphyrinogen-III